Nicotinate and nicotinamide metabolism in Burkholderia cenocepacia (strain MC0-3)
Subsystem of Path2Models BMID000000141051, a genome-scale metabolic model of Burkholderia cenocepacia (strain MC0-3). It holds 26 reactions and 46 genes.
The model assigns no subsystems; reactions are grouped by the KEGG pathway of their KEGG reaction, so a group may be only a fragment of its pathway. Arrows are two-way because the pipeline did not curate directions.

- fumarate(2-) <-> maleate(2-) in the intracellular. Maleate cis-trans-isomerase (EC 5.2.1.1), encoded by Bcenmc03_3484 or Bcenmc03_6238.
- H(+) + H(+) + Iminoaspartate + NADPH <-> L-aspartate(1-) + NADP(+) in the intracellular. L-aspartate:NADP+ oxidoreductase (deaminating) (EC 1.4.1.21), encoded by Bcenmc03_5598 or Bcenmc03_2529.
- H(+) + H(+) + NADH(2-) + Iminoaspartate <-> L-aspartate(1-) + NAD(+) in the intracellular. L-aspartate:NAD+ oxidoreductase (deaminating) (EC 1.4.1.21), encoded by Bcenmc03_5598 or Bcenmc03_2529.
- H(+) + hydrogen peroxide + Iminoaspartate <-> dioxygen + L-aspartate(1-) in the intracellular. L-aspartate:oxygen oxidoreductase (EC 1.4.3.16), encoded by Bcenmc03_2529 or Bcenmc03_5598 or MetaCyc_GHD9_2601_MONOMER.
- 2 H(+) + NADH(2-) + dioxygen + 6-hydroxynicotinate <-> CO(2) + H2O + NAD(+) + pyridine-2,5-diol in the intracellular. 6-hydroxynicotinate,NADH:oxygen oxidoreductase (3-hydroxylating, decarboxylating) (EC 1.14.13.114), encoded by Bcenmc03_3483.
- 2 H(+) + 5-phosphoribosyl diphosphate + quinolinate(2-) <-> diphosphate(3-) + CO(2) + nicotinate beta-D-ribonucleotide in the intracellular. Nicotinate-nucleotide:pyrophosphate phosphoribosyltransferase (carboxylating) (EC 2.4.2.19), encoded by Bcenmc03_2530 or MetaCyc_GHD9_2602_MONOMER.
- nicotinate beta-D-ribonucleotide + H2O <-> beta-D-ribosylnicotinate + phosphate in the intracellular. Nicotinate D-ribonucleotide phosphohydrolase (EC 3.1.3.5), encoded by Bcenmc03_1847 or Bcenmc03_4162.
- H(+) + nicotinate beta-D-ribonucleotide + ATP <-> diphosphate(3-) + deamido-NAD(2-) in the intracellular. ATP:nicotinamide-nucleotide adenylyltransferase (EC 2.7.7.1, 2.7.7.18), encoded by Bcenmc03_2320 or Bcenmc03_5399 or MetaCyc_GHD9_2388_MONOMER.
- H2O + ATP + deamido-NAD(2-) + L-glutamine zwitterion <-> H(+) + diphosphate(3-) + AMP + NAD(+) + L-glutamate in the intracellular. Deamido-NAD+:L-glutamine amido-ligase (AMP-forming) (EC 6.3.1.5, 6.3.5.1), encoded by Bcenmc03_2416 or Bcenmc03_4990 or MetaCyc_GHD9_5073_MONOMER or MetaCyc_GHD9_2486_MONOMER.
- H(+) + diphosphate(3-) + AMP + NAD(+) <-> NH4(+) + ATP + deamido-NAD(2-) in the intracellular. deamido-NAD+:ammonia ligase (AMP-forming) (EC 6.3.1.5, 6.3.5.1), encoded by Bcenmc03_4990 or Bcenmc03_2416 or MetaCyc_GHD9_5073_MONOMER.
- H2O + nicotinamide <-> NH4(+) + nicotinate in the intracellular. Nicotinamide amidohydrolase (EC 3.5.1.19), encoded by Bcenmc03_1928 or MetaCyc_GHD9_3306_MONOMER or MetaCyc_GHD9_3986_MONOMER or MetaCyc_GHD9_4084_MONOMER or MetaCyc_GHD9_4338_MONOMER or MetaCyc_GHD9_5335_MONOMER or MetaCyc_GHD9_5693_MONOMER or MetaCyc_GHD9_5986_MONOMER or MetaCyc_GHD9_1012_MONOMER or MetaCyc_GHD9_1976_MONOMER.
- H(+) + nicotinate + 5-phosphoribosyl diphosphate <-> diphosphate(3-) + nicotinate beta-D-ribonucleotide in the intracellular. Nicotinate D-ribonucleotide:diphosphate phosphoribosyltransferase (EC 2.4.2.11), encoded by Bcenmc03_1059 or Bcenmc03_5400 or MetaCyc_GHD9_1093_MONOMER.
- H2O + beta-nicotinamide D-ribonucleotide <-> NH4(+) + nicotinate beta-D-ribonucleotide in the intracellular. Nicotinamide-D-ribonucleotide amidohydrolase (EC 3.5.1.42), no gene assigned.
- H(+) + ATP + beta-nicotinamide D-ribonucleotide <-> diphosphate(3-) + NAD(+) in the intracellular. ATP:nicotinamide-nucleotide adenylyltransferase (EC 2.7.7.1, 2.7.7.18), encoded by Bcenmc03_2320 or Bcenmc03_5399 or MetaCyc_GHD9_5482_MONOMER.
- H(+) + NADP(+) + ADP <-> ATP + NAD(+) in the intracellular. ATP:NAD+ 2'-phosphotransferase (EC 2.7.1.23), encoded by Bcenmc03_0714 or Bcenmc03_0667 or Bcenmc03_0668 or Bcenmc03_0669 or MetaCyc_GHD9_737_MONOMER or MetaCyc_GHD9_1913_MONOMER.
- NADPH + NAD(+) <-> NADH(2-) + NADP(+) in the intracellular. NADPH:NAD+ oxidoreductase (EC 1.6.1.1, 1.6.1.2), encoded by Bcenmc03_0667 or Bcenmc03_0668 or Bcenmc03_0669 or Bcenmc03_0714 or MetaCyc_GHD9_690_MONOMER or MetaCyc_GHD9_692_MONOMER.
- H2O + NADP(+) <-> NAD(+) + phosphate in the intracellular. NADP+ 2'-phosphohydrolase (EC 3.1.3.-), no gene assigned.
- H2O + NAD(+) <-> 2 H(+) + AMP + beta-nicotinamide D-ribonucleotide in the intracellular. NAD+ phosphohydrolase (EC 3.6.1.22, 3.6.1.9, 6.5.1.2), encoded by MetaCyc_GHD9_4859_MONOMER.
- H2O + beta-nicotinamide D-ribonucleotide <-> beta-nicotinamide D-riboside + phosphate in the intracellular. Nicotinamide ribonucleotide phosphohydrolase (EC 3.1.3.5), encoded by Bcenmc03_1847 or Bcenmc03_4162 or MetaCyc_GHD9_4240_MONOMER.
- H(+) + nicotinamide + beta-D-ribose <-> beta-nicotinamide D-riboside + H2O in the intracellular. N-ribosylnicotinamide ribohydrolase (EC 3.2.2.1, 3.2.2.3), encoded by Bcenmc03_5010.
- H(+) + beta-nicotinamide D-ribonucleotide + ADP <-> beta-nicotinamide D-riboside + ATP in the intracellular. ATP:N-ribosylnicotinamide 5'-phosphotransferase (EC 2.7.1.22), no gene assigned.
- H(+) + nicotinamide + 5-phosphoribosyl diphosphate <-> diphosphate(3-) + beta-nicotinamide D-ribonucleotide in the intracellular. nicotinamide-D-ribonucleotide:diphosphate phospho-alpha-D-ribosyltransferase (EC 2.4.2.12), encoded by MetaCyc_GHD9_5483_MONOMER.
- H2O + beta-nicotinamide D-ribonucleotide <-> H(+) + nicotinamide + D-ribose 5-phosphate in the intracellular. Nicotinamide D-ribonucleotide phosphoribohydrolase (EC 3.2.2.14), no gene assigned.
- H2O + NAD(+) <-> H(+) + nicotinamide + ADP-D-ribose in the intracellular. NAD nucleosidase, mitochondrial (EC 3.2.2.5, 3.2.2.6, 3.5.1.-), no gene assigned.
- Iminoaspartate + glycerone phosphate <-> 2 H2O + quinolinate(2-) + phosphate in the intracellular. glycerone phosphate:iminosuccinate alkyltransferase (cyclizing) (EC 2.5.1.72), encoded by Bcenmc03_2531 or MetaCyc_GHD9_2603_MONOMER.
- H2O + N-formylmaleamate <-> H(+) + formate + maleamate in the intracellular. N-formylmaleamic acid amidohydrolase (EC 3.5.1.106), encoded by Bcenmc03_3485.

Genes: Bcenmc03_3484, Bcenmc03_6238, Bcenmc03_5598, Bcenmc03_2529, MetaCyc_GHD9_2601_MONOMER, Bcenmc03_2531, MetaCyc_GHD9_2603_MONOMER, Bcenmc03_2530, MetaCyc_GHD9_2602_MONOMER, Bcenmc03_3483, Bcenmc03_1847, Bcenmc03_4162, Bcenmc03_2320, Bcenmc03_5399, MetaCyc_GHD9_2388_MONOMER, Bcenmc03_2416, Bcenmc03_4990, MetaCyc_GHD9_5073_MONOMER, MetaCyc_GHD9_2486_MONOMER, Bcenmc03_1059, Bcenmc03_5400, MetaCyc_GHD9_1093_MONOMER, Bcenmc03_1928, MetaCyc_GHD9_3306_MONOMER, MetaCyc_GHD9_3986_MONOMER, MetaCyc_GHD9_4084_MONOMER, MetaCyc_GHD9_4338_MONOMER, MetaCyc_GHD9_5335_MONOMER, MetaCyc_GHD9_5693_MONOMER, MetaCyc_GHD9_5986_MONOMER, MetaCyc_GHD9_1012_MONOMER, MetaCyc_GHD9_1976_MONOMER, MetaCyc_GHD9_5482_MONOMER, MetaCyc_GHD9_4240_MONOMER, Bcenmc03_5010, Bcenmc03_0714, Bcenmc03_0667, Bcenmc03_0668, Bcenmc03_0669, MetaCyc_GHD9_737_MONOMER, MetaCyc_GHD9_1913_MONOMER, MetaCyc_GHD9_690_MONOMER, MetaCyc_GHD9_692_MONOMER, Bcenmc03_3485, MetaCyc_GHD9_4859_MONOMER, MetaCyc_GHD9_5483_MONOMER